Tyrosine metabolism in Homo sapiens
Subsystem of blankName (saracardoso/Metabolic_Models), a genome-scale metabolic model of Homo sapiens. It holds 53 reactions and 40 genes.

1. MAR04681, EC 4.1.1.28
   H+ + phenylalanine => CO2 + phenethylamine  (cytosol)
   Genes: DDC Closed in the default model.

2. MAR04682, EC 1.4.3.4, 1.4.3.21
   H2O + O2 + phenethylamine => H+ + H2O2 + NH3 + phenylacetaldehyde  (cytosol)
   Genes: AOC1 or MAOB or AOC3 or AOC2 or MAOA Closed in the default model.

3. MAR04683, EC 1.2.1.5, 1.2.1.39
   H2O + NAD+ + phenylacetaldehyde => 2 H+ + NADH + phenylacetate  (cytosol)
   Genes: ALDH3B1 or ALDH3A1 or ALDH3B2 or ALDH1A3
   Evidence: PMID 15230339 Closed in the default model.

4. MAR04686, EC 1.2.1.5
   2 H+ + NADPH + phenylacetate => H2O + NADP+ + phenylacetaldehyde  (cytosol)
   Genes: ALDH3B1 or ALDH3A1 or ALDH3B2 or ALDH1A3
   Evidence: PMID 17379813, 18621017 Closed in the default model.

5. Formation of Tyraminium (MAR11224)
   H+ + NADPH + O2 + phenethylamine => H2O + NADP+ + tyramine  (cytosol)
   Evidence: PMID 23683503 Closed in the default model.

6. MAR08535, EC 2.8.2.1
   PAPS + tyramine => H+ + PAP + tyramine-O-sulfate  (cytosol)
   Genes: SULT1A1 or SULT1A2 or SULT1A4 or SULT1A3 Closed in the default model.

7. Formation of Dopamine (MAR11225)
   H+ + NADPH + O2 + tyramine => dopamine + H2O + NADP+  (cytosol)
   Evidence: PMID 23683503 Closed in the default model.

8. MAR07689, EC 2.8.2.1
   dopamine + PAPS => dopamine-3-O-sulfate + H+ + PAP  (cytosol)
   Genes: SULT1A1 or SULT1A2 or SULT1A4 or SULT1A3

9. Dopamine 4-O-Sulfotransferase (MAR12001), EC 2.8.2.1
   dopamine + PAPS => H+ + PAP + Dopamine 4-O-Sulphate  (cytosol)
   Genes: SULT1A1 or SULT1A3
   Evidence: PMID 23683503

10. Dopamine 4-O-Glucuronidation (MAR12002), EC 2.4.1.17
   dopamine + UDP-glucuronate => H+ + UDP + Dopamine-4-O-Glucuronide  (cytosol)
   Genes: (CHPF and CHSY1) or CSGALNACT1 or CSGALNACT2 or CHSY3
   Evidence: PMID 19116261

11. Dopamine 3-O-Glucuronidation (MAR12003), EC 2.4.1.17
   dopamine + UDP-glucuronate => H+ + UDP + Dopamine-3-O-Glucuronide  (cytosol)
   Genes: (CHPF and CHSY1) or CSGALNACT1 or CSGALNACT2 or CHSY3
   Evidence: PMID 23683503

12. Tyrosinase: Dopamine Oxidation (MAR12004), EC 1.14.18.1
   2 dopamine + O2 => 2 dopamine-O-quinone + 2 H2O  (cytosol)
   Genes: TYR
   Evidence: PMID 10563835

13. Dopamine-O-Quinone Cysteine Addition (MAR12018)
   cysteine + dopamine-O-quinone => 5-S-Cysteinyldopamine  (cytosol)
   Evidence: PMID 9952424 Closed in the default model.

14. MAR04702, EC 4.1.1.-
   homogentisate + NADPH + O2 => CO2 + gentisate aldehyde + H2O + NADP+  (cytosol)

15. MAR04703, EC 1.2.1.29
   gentisate aldehyde + H2O + NAD+ => 2,5-dihydroxybenzoate + 2 H+ + NADH  (cytosol)
   Genes: AOX1
   Evidence: PMID 11569919, 16143537 Closed in the default model.

16. MAR04704, EC 1.2.3.1
   gentisate aldehyde + H2O + O2 => 2,5-dihydroxybenzoate + H+ + H2O2  (cytosol)
   Genes: AOX1
   Evidence: PMID 11569919, 16143537

17. MAR07701, EC 1.11.1.-, 1.6.3.1
   H+ + NADPH + O2 => H2O2 + NADP+  (cytosol)
   Genes: DUOX1 or DUOX2 Closed in the default model.

18. MAR08094
   noradrenaline + PAPS => H+ + norepinephrine sulfate + PAP  (cytosol)
   Genes: SULT1A3

19. MAR08529, EC 1.4.3.6, 1.4.3.21, 1.4.3.22
   H2O + methylamine + O2 => formaldehyde + H+ + H2O2 + NH3  (cytosol)
   Genes: AOC1 or AOC3 or AOC2 Closed in the default model.

20. MAR03935, EC 4.4.1.22
   formaldehyde + GSH <=> hydroxymethylglutathione  (cytosol)
   Genes: HMGCL

21. MAR08530, EC 1.1.1.1
   formaldehyde + GSH + NAD+ => formylglutathione + H+ + NADH  (cytosol)
   Genes: ADHFE1 or ADH6 or ADH1A or ADH7 or ADH1B or ADH5 or ADH4 or ADH1C Closed in the default model.

22. MAR08534, EC 2.8.2.1
   PAPS + triiodothyronine => 3,5,3-triiodothyronine-4-sulfate + H+ + PAP  (cytosol)
   Genes: SULT1A1 or SULT1A2 or SULT1A4 or SULT1A3 Closed in the default model.

23. MAR08537, EC 1.14.16.2
   O2 + tetrahydrobiopterin + tyrosine => 4alpha-hydroxytetrahydrobiopterin + L-dopa  (cytosol)
   Genes: TH Closed in the default model.

24. MAR08542, EC 1.14.18.1
   2 L-dopa + O2 => 2 H2O + 2 L-dopaquinone  (cytosol)
   Genes: TYR

25. MAR08541, EC 1.14.18.1
   O2 + 2 tyrosine => 2 L-dopa  (cytosol)
   Genes: TYR Closed in the default model.

26. Methylamine Oxidase (MAR01515), EC 1.4.3.6
   H2O + methylamine + O2 => formaldehyde + H2O2 + NH4+  (cytosol)
   Genes: AOC1 or AOC3 or AOC2
   Evidence: PMID 11136547, 14715500, 9131641 Closed in the default model.

27. Acetylation of Tyrosine (MAR11458), EC 2.3.1.1
   acetyl-CoA + tyrosine => CoA + H+ + N-Acetyl-Tyrosine  (mitochondria)
   Evidence: PMID 7705801, 2507878, 11005799 Closed in the default model.

28. Alternative Route for Formation of Succinylacetone, from Fumarylacetoacetate (MAR11462)
   fumarylacetoacetate + H+ + NADH => NAD+ + Succinyl-Acetoacetate  (cytosol)
   Evidence: PMID 270706, 8790725, 12052898, 16448836, 7246125, 8776026

29. Alternative Route for Formation of Succinylacetone, from Succinyl-Acetoacetate (MAR11464)
   H+ + Succinyl-Acetoacetate => CO2 + Succinylacetone  (cytosol)
   Evidence: PMID 270706, 8790725, 12052898, 16448836, 7246125, 8776026

30. Alternative Route for Formation of Succinylacetone, from Maleylacetoacetate (MAR11463)
   4-maleylacetoacetate + H+ + NADH => NAD+ + Succinyl-Acetoacetate  (cytosol)
   Evidence: PMID 270706, 8790725, 12052898, 16448836, 7246125, 8776026 Closed in the default model.

31. Formation of Vanilpyruvic Acid from Vanilalanine (MAR11467), EC 2.6.1.2
   3-O-methyldopa + AKG => glutamate + Vanilpyruvic Acid  (cytosol)
   Genes: GPT2 or GPT Closed in the default model.

32. Formation of Vanil-Lactate (MAR11468)
   H+ + NADH + Vanilpyruvic Acid => NAD+ + Vanil-Lactate  (cytosol) Closed in the default model.

33. Acetylation of 3-Methoxy-Tyrosine (MAR11470)
   acetyl-CoA + 3-O-methyldopa => CoA + H+ + N-Acetylvanilalanine  (mitochondria) Closed in the default model.

34. 3, 4-Dihydroxyphenylethanol:NADP+ Reductase (MAR12005), EC 1.1.1.2
   3,4-dihydroxyphenylacetaldehyde + H+ + NADPH => NADP+ + 3,4-Dihydroxyphenylethanol  (cytosol)
   Genes: AKR1A1
   Evidence: PMID 10797558

35. Gamma-Glutamyltransferase (MAR12014), EC 2.3.2.2
   H2O + 5-S-glutathionyl-L-dopa <=> glutamate + 5-S-Cysteinylglycine Dopa  (extracellular)
   Genes: GGT5
   Evidence: PMID 9195564

36. Cysteinylglycine Dipeptidase (MAR12015)
   H2O + 5-S-Cysteinylglycine Dopa => glycine + 5-S-cysteinyldopa  (extracellular)
   Evidence: PMID 9195564 Closed in the default model.

37. MAR04685, EC 1.2.1.5, 1.2.1.39
   H2O + NAD+ + phenylacetaldehyde => 2 H+ + NADH + phenylacetate  (mitochondria)
   Genes: ALDH3B1 or ALDH3A1 or ALDH3B2 or ALDH1A3
   Evidence: PMID 15230339 Closed in the default model.

38. MAR04687, EC 1.2.1.5
   2 H+ + NADPH + phenylacetate => H2O + NADP+ + phenylacetaldehyde  (mitochondria)
   Genes: ALDH3B1 or ALDH3A1 or ALDH3B2 or ALDH1A3
   Evidence: PMID 17379813, 18621017 Closed in the default model.

39. MAR06988, EC 1.11.1.8
   2 H+ + H2O2 + 2 iodide => 2 H2O + iodine  (cytosol)
   Genes: TPO

40. MAR08543, EC 1.11.1.8
   3-iodo-L-tyrosine + iodine => 3,5-diiodo-L-tyrosine + H+ + iodide  (cytosol)
   Genes: TPO

41. MAR08544, EC 1.11.1.8
   iodine + tyrosine => 3-iodo-L-tyrosine + H+ + iodide  (cytosol)
   Genes: TPO

42. MAR08533, EC 1.14.18.1
   2 2-carboxy-2,3-dihydro-5,6-dihydroxyindole + O2 => 2 H2O + 2 L-dopachrome  (cytosol)
   Genes: TYR Closed in the default model.

43. MAR09733
   H+ + L-dopachrome => CO2 + 5,6-dihydroxyindole  (cytosol) Closed in the default model.

44. MAR09734, EC 1.14.18.1
   O2 + 2 5,6-dihydroxyindole => 2 H2O + 2 indole-5,6-quinone  (cytosol)
   Genes: TYR Closed in the default model.

45. MAR08540
   5,6-dihydroxyindole-2-carboxylate + O2 + indole-5,6-quinone => H2O + eumelanin  (cytosol) Closed in the default model.

46. RE3198C (MAR03599)
   H+ + L-dopachrome + NADH => 2-carboxy-2,3-dihydro-5,6-dihydroxyindole + NAD+  (cytosol)
   Evidence: PMID 11744399 Closed in the default model.

47. L-Dopachrome Decarboxylation (MAR12012)
   H+ + L-dopachrome => CO2 + dopaminochrome  (cytosol)
   Evidence: PMID 23683503 Closed in the default model.

48. Tyrosinase: 5, 6-Dihydroxyindole Oxygen Oxidoreductase (MAR12024), EC 1.14.18.1
   2 dopaminochrome + O2 => 2 H2O + 2 indole-5,6-quinone  (cytosol)
   Genes: TYR
   Evidence: PMID 24548101 Closed in the default model.

49. Leukoaminochrome Autoxidation (MAR12019)
   leukoaminochrome + O2 => H2O2 + 2,3-Dihydro-1H-Indole-5,6-Dione  (cytosol)
   Evidence: PMID 22966478

50. Dt-Diaphorase: NADP Quinone Oxireductase (MAR12020)
   H+ + NADPH + 2,3-Dihydro-1H-Indole-5,6-Dione => leukoaminochrome + NADP+  (cytosol)
   Genes: NQO1
   Evidence: PMID 22966478

51. Dt-Diaphorase: NAD Quinone Oxireductase (MAR12021)
   H+ + NADH + 2,3-Dihydro-1H-Indole-5,6-Dione => leukoaminochrome + NAD+  (cytosol)
   Genes: NQO1
   Evidence: PMID 22966478

52. 2, 3-Dihydro-1H-Indole-5, 6-Dione Tautomerization (MAR12022)
   2,3-Dihydro-1H-Indole-5,6-Dione => dopaminochrome  (cytosol) Closed in the default model.

53. 2, 3-Dihydro-1H-Indole-5, 6-Dione Glutathione Conjugation (MAR12023), EC 2.5.1.18
   GSH + 2,3-Dihydro-1H-Indole-5,6-Dione <=> 4-S-Glutathionyl-5,6-Dihydroxyindoline  (cytosol)
   Genes: GSTM2
   Evidence: PMID 24548101

Genes: HMGCL, DDC, AOC1, MAOB, AOC3, AOC2, MAOA, ALDH3B1, ALDH3A1, ALDH3B2, ALDH1A3, AOX1, TPO, SULT1A1, SULT1A2, SULT1A4, SULT1A3, DUOX1, DUOX2, ADHFE1, ADH6, ADH1A, ADH7, ADH1B, ADH5, ADH4, ADH1C, TYR, TH, GPT2, GPT, CHPF, CHSY1, CSGALNACT1, CSGALNACT2, CHSY3, AKR1A1, GGT5, NQO1, GSTM2